One subsystem of Parabacteroides_goldsteinii_strain_BFG_241 (FreilichLab/Supplementary_methanogenesis), a genome-scale metabolic model of Parabacteroides goldsteinii: 8 reactions and 4 genes.
The model file names no subsystems; reactions are grouped by the subsystem or pathway that their identifiers have in BiGG, VMH, KEGG or MetaCyc, so a group may be only a fragment of its pathway.

1. 2,3,4,5-Tetrahydrodipicolinate:NADP+ oxidoreductase, EC 1.3.1.26
   H+ + Dihydrodipicolinate + NADPH → NADP + tetrahydrodipicolinate  (cytosol_0)

2. rxn03012, EC 3.5.99.-
   L-2-Amino-6-oxopimelate ⇌ H+ + H2O + tetrahydrodipicolinate  (cytosol_0)

3. LL-2,6-Diaminoheptanedioate 2-epimerase, EC 5.1.1.7
   LL-2,6-Diaminopimelate ⇌ meso-2,6-Diaminopimelate  (cytosol_0)
   Genes: fig_6666666_927559_peg_2564

4. UDP N acetylmuramoyl L alanyl D glutamate L meso 2 6 diaminoheptanedioate gamma ligase ADP forming, EC 6.3.2.13
   UDP-N-acetylmuramoyl-L-alanyl-D-glutamate + ATP + meso-2,6-Diaminopimelate → Phosphate + H+ + ADP + UDP-N-acetylmuramoyl-L-alanyl-D-gamma-glutamyl-meso-2-6-diaminopimelate  (cytosol_0)

5. UDP N acetylmuramoyl L alanyl D glutamyl meso 2 6 diaminoheptanedioate D alanyl D alanine ligaseADP forming, EC 6.3.2.10, 6.3.2.15
   ATP + UDP-N-acetylmuramoyl-L-alanyl-D-gamma-glutamyl-meso-2-6-diaminopimelate + Ala-Ala → Phosphate + H+ + ADP + UDP-N-acetylmuramoyl-L-alanyl-D-glutamyl-6-carboxy-L-lysyl-D-alanyl- D-alanine  (cytosol_0)

6. meso 2 6 diaminoheptanedioate carboxy lyase L lysine forming, EC 4.1.1.20
   H+ + meso-2,6-Diaminopimelate → L-Lysine + CO2  (cytosol_0)
   Genes: fig_6666666_927559_peg_3131

7. meso-2,6-diaminoheptanedioate:NADP+ oxidoreductase (deaminating), EC 1.4.1.16
   H2O + NADP + meso-2,6-Diaminopimelate ⇌ L-2-Amino-6-oxopimelate + H+ + NH3 + NADPH  (cytosol_0)
   Genes: fig_6666666_927559_peg_3729

8. LL-2,6-diaminoheptanedioate:2-oxoglutarate aminotransferase, EC 2.6.1.83
   LL-2,6-Diaminopimelate + 2-Oxoglutarate → H+ + L-Glutamate + H2O + tetrahydrodipicolinate  (cytosol_0)
   Genes: fig_6666666_927559_peg_2565

Genes: fig_6666666_927559_peg_3131, fig_6666666_927559_peg_2564, fig_6666666_927559_peg_2565, fig_6666666_927559_peg_3729

Subsystem: Lysine biosynthesis